Pathway: Exopolysaccharide biosynthesis - Magnetospirillum sp. ME-1
KEGG pathway magn00543
Organism: Magnetospirillum sp. ME-1 (Prokaryotes > Bacteria > Alphaproteobacteria > Magnetospirillum)
Projected from a reference pathway through KEGG orthologs, so not all of it need apply to this organism.
Class: Metabolism > Glycan biosynthesis and metabolism

Genes:
* WV31_13355: glycosyltransferase WbuB [K03208]
* WV31_13145: hypothetical protein [K19294]
* WV31_13425: alginate O-acetyltransferase [K19294]
* WV31_18760: serine O-acetyltransferase [K00640; EC 2.3.1.30]
